Metabolic pathways - Chryseobacterium camelliae (part 5 of 5)
KEGG pathway ccab01100
Organism: Chryseobacterium camelliae (Prokaryotes > Bacteria > Bacteroidota > Chryseobacterium)
Genes are placed on KEGG's reference pathway by orthology. The organism may not use every step.

Further reactions
- Thiamin diphosphate <=> Thiamin monophosphate. Thiamin diphosphate + H2O <=> Thiamin monophosphate + Orthophosphate (R00615, EC 3.6.1.-). Catalysed by ribosome biogenesis GTPase / thiamine phosphate phosphatase: rsgA.
- Thiamin diphosphate <=> Thiamin triphosphate. Thiamin diphosphate + ADP <=> Thiamin triphosphate + AMP (R11319, EC 2.7.4.3). Catalysed by adenylate kinase: PFY12_14055.
- 1-Phosphatidyl-D-myo-inositol <=> Inositol 1-phosphate. 1-Phosphatidyl-D-myo-inositol + H2O <=> Inositol 1-phosphate + 1,2-Diacyl-sn-glycerol (R03332, EC 3.1.4.3). Catalysed by phospholipase C: PFY12_14985.
- 2-Polyprenyl-6-methoxy-1,4-benzoquinone <=> 2-Polyprenyl-3-methyl-6-methoxy-1,4-benzoquinone. 2-Polyprenyl-6-methoxy-1,4-benzoquinone + S-Adenosyl-L-methionine <=> 2-Polyprenyl-3-methyl-6-methoxy-1,4-benzoquinone + S-Adenosyl-L-homocysteine (R08774). Catalysed by demethylmenaquinone methyltransferase / 2-methoxy-6-polyprenyl-1,4-benzoquinol methylase: ubiE.
- Links Ubiquinol and Ubiquinone. 2 Ubiquinol + Oxygen + 4 H+ <=> 2 Ubiquinone + 2 H2O + 4 H+ (R11325, EC 7.1.1.7). Catalysed by cytochrome bd ubiquinol oxidase subunit I: PFY12_15755; cytochrome bd ubiquinol oxidase subunit II: PFY12_15750.
- meso-2,6-Diaminoheptanedioate <=> UDP-N-acetylmuramoyl-L-alanyl-gamma-D-glutamyl-meso-2,6-diaminopimelate. ATP + UDP-N-acetylmuramoyl-L-alanyl-D-glutamate + meso-2,6-Diaminoheptanedioate <=> ADP + Orthophosphate + UDP-N-acetylmuramoyl-L-alanyl-gamma-D-glutamyl-meso-2,6-diaminopimelate (R02788, EC 6.3.2.13). Catalysed by UDP-N-acetylmuramoyl-L-alanyl-D-glutamate--2,6-diaminopimelate ligase: PFY12_09125.
- UDP-N-acetylmuramoyl-L-alanyl-gamma-D-glutamyl-meso-2,6-diaminopimelate <=> UDP-N-acetylmuramoyl-L-alanyl-D-glutamyl-6-carboxy-L-lysyl-D-alanyl-D-alanine. ATP + UDP-N-acetylmuramoyl-L-alanyl-gamma-D-glutamyl-meso-2,6-diaminopimelate + D-Alanyl-D-alanine <=> ADP + Orthophosphate + UDP-N-acetylmuramoyl-L-alanyl-D-glutamyl-6-carboxy-L-lysyl-D-alanyl-D-alanine (R04617, EC 6.3.2.10). Catalysed by Alr-MurF fusion protein: PFY12_09465; UDP-N-acetylmuramoyl-tripeptide--D-alanyl-D-alanine ligase: murF (PFY12_04275).
- UDP-N-acetylmuramoyl-L-alanyl-D-glutamyl-6-carboxy-L-lysyl-D-alanyl-D-alanine <=> Undecaprenyl-diphospho-N-acetylmuramoyl-L-alanyl-D-glutamyl-meso-2,6-diaminopimeloyl-D-alanyl-D-alanine. UDP-N-acetylmuramoyl-L-alanyl-D-glutamyl-6-carboxy-L-lysyl-D-alanyl-D-alanine + di-trans,poly-cis-Undecaprenyl phosphate <=> UMP + Undecaprenyl-diphospho-N-acetylmuramoyl-L-alanyl-D-glutamyl-meso-2,6-diaminopimeloyl-D-alanyl-D-alanine (R05630, EC 2.7.8.13). Catalysed by phospho-N-acetylmuramoyl-pentapeptide-transferase: mraY (PFY12_09130).
- Undecaprenyl-diphospho-N-acetylmuramoyl-L-alanyl-D-glutamyl-meso-2,6-diaminopimeloyl-D-alanyl-D-alanine <=> Undecaprenyl-diphospho-N-acetylmuramoyl-(N-acetylglucosamine)-L-alanyl-D-glutamyl-meso-2,6-diaminopimeloyl-D-alanyl-D-alanine. Undecaprenyl-diphospho-N-acetylmuramoyl-L-alanyl-D-glutamyl-meso-2,6-diaminopimeloyl-D-alanyl-D-alanine + UDP-N-acetyl-alpha-D-glucosamine <=> Undecaprenyl-diphospho-N-acetylmuramoyl-(N-acetylglucosamine)-L-alanyl-D-glutamyl-meso-2,6-diaminopimeloyl-D-alanyl-D-alanine + UDP (R05032, EC 2.4.1.227). Catalysed by UDP-N-acetylglucosamine--N-acetylmuramyl-(pentapeptide) pyrophosphoryl-undecaprenol N-acetylglucosamine transferase: murG (PFY12_09145).
- Cellobiose <=> D-Glucose. Cellobiose + H2O <=> 2 D-Glucose (R00306, EC 3.2.1.21). Catalysed by beta-glucosidase: bglX, PFY12_03865, PFY12_04075.
- Cellulose <=> Cellodextrin. Cellulose + H2O <=> Cellulose + Cellodextrin (R11307, EC 3.2.1.4). Catalysed by endoglucanase: PFY12_03485.
- Cellodextrin <=> Cellobiose. Cellodextrin + (n-2) H2O <=> (n-2) D-Glucose + Cellobiose (R02887, EC 3.2.1.21). Catalysed by beta-glucosidase: bglX, PFY12_03865, PFY12_04075.
- Cellodextrin <=> Cellobiose (R11308, EC 3.2.1.4). Catalysed by endoglucanase: PFY12_03485.
- beta-D-Glucoside <=> D-Glucose. beta-D-Glucoside + H2O <=> D-Glucose + ROH (R03527, EC 3.2.1.21). Catalysed by beta-glucosidase: bglX, PFY12_03865, PFY12_04075.
- O-Succinyl-L-homoserine <=> L-Homocysteine. O-Succinyl-L-homoserine + Hydrogen sulfide <=> L-Homocysteine + Succinate (R01288, EC 2.5.1.-). Catalysed by O-succinylhomoserine sulfhydrylase: PFY12_11535.
- Phenylacetyl-CoA <=> Phenylacetic acid. Phenylacetyl-CoA + H2O <=> Phenylacetic acid + CoA (R09840, EC 3.1.2.-). Catalysed by acyl-CoA thioesterase: PFY12_11835.
- 3-Hydroxyanthranilate <=> Cinnavalininate. 2 3-Hydroxyanthranilate + 4 Oxygen <=> Cinnavalininate + 2 Superoxide + 2 Hydrogen peroxide + 2 H+ (R02670, EC 1.11.1.21, 1.11.1.6). Catalysed by catalase: PFY12_08240; catalase-peroxidase: katG.
- Nicotinate D-ribonucleotide <=> Nicotinate. Nicotinate D-ribonucleotide + Diphosphate + ADP + Orthophosphate <=> Nicotinate + 5-Phospho-alpha-D-ribose 1-diphosphate + ATP + H2O + H+ (R01724, EC 6.3.4.21). Catalysed by nicotinate phosphoribosyltransferase: pncB (PFY12_11190).
- Nicotinate <=> Nicotinamide. Nicotinamide + H2O <=> Nicotinate + Ammonia (R01268, EC 3.5.1.19). Catalysed by nicotinamidase/pyrazinamidase: pncA (PFY12_02080).
- Nicotinate D-ribonucleotide <=> Nicotinate D-ribonucleoside. Nicotinate D-ribonucleotide + H2O <=> Nicotinate D-ribonucleoside + Orthophosphate (R03346, EC 3.1.3.5). Catalysed by 5'-nucleotidase: PFY12_12950; 5'/3'-nucleotidase: surE.
- Nicotinate D-ribonucleoside <=> Nicotinate. Nicotinate D-ribonucleoside + Orthophosphate <=> Nicotinate + alpha-D-Ribose 1-phosphate + H+ (R02295, EC 2.4.2.1). Catalysed by purine-nucleoside phosphorylase: PFY12_06855; purine-nucleoside phosphorylase: deoD.
- NAD+ <=> NADP+. ATP + NAD+ <=> ADP + NADP+ (R00104, EC 2.7.1.23). Catalysed by NAD+ kinase: PFY12_09785.
- NAD+ <=> Nicotinamide. NAD+ + Histone N6-acetyl-L-lysine + H2O <=> Nicotinamide + Histone-L-lysine + O-Acetyl-ADP-ribose + H+ (R10633, EC 2.3.1.286). Catalysed by NAD-dependent protein deacetylase/lipoamidase: PFY12_09325.
- NAD+ <=> Nicotinamide. NAD+ + Protein N6-acetyl-L-lysine + H2O <=> Nicotinamide + Protein lysine + O-Acetyl-ADP-ribose + H+ (R10634, EC 2.3.1.286). Catalysed by NAD-dependent protein deacetylase/lipoamidase: PFY12_09325.
- dGDP <=> dGTP. dGTP + Pyruvate <=> dGDP + Phosphoenolpyruvate (R01858, EC 2.7.1.40). Catalysed by pyruvate kinase: pyk.
- dGDP <=> dGMP. ATP + dGMP <=> ADP + dGDP (R02090, EC 2.7.4.8). Catalysed by guanylate kinase: gmk.
- dCDP <=> dCMP. ATP + dCMP <=> ADP + dCDP (R01665, EC 2.7.4.25). Catalysed by CMP/dCMP kinase: cmk.
- Links Enzyme N6-(lipoyl)lysine + 4-Methyl-2-oxopentanoate and [Dihydrolipoyllysine-residue (2-methylpropanoyl)transferase] S-(3-methylbutanoyl)dihydrolipoyllysine. 4-Methyl-2-oxopentanoate + Enzyme N6-(lipoyl)lysine <=> [Dihydrolipoyllysine-residue (2-methylpropanoyl)transferase] S-(3-methylbutanoyl)dihydrolipoyllysine + CO2 (R01702, EC 1.2.4.4). Catalysed by 2-oxoisovalerate dehydrogenase E1 component: PFY12_15235.
- GDP-mannose <=> GDP-L-gulose (R07672, EC 5.1.3.18). Catalysed by GDP-D-mannose 3', 5'-epimerase: PFY12_05265.
- GDP-L-gulose <=> GDP-L-galactose (R07673, EC 5.1.3.-). Catalysed by GDP-D-mannose 3', 5'-epimerase: PFY12_05265.
- L-Alanine <=> Pyruvate. L-Alanine + NAD+ + H2O <=> Pyruvate + Ammonia + NADH + H+ (R00396, EC 1.4.1.1). Catalysed by alanine dehydrogenase: PFY12_15020.
- L-Alanine <=> D-Alanine (R00401, EC 5.1.1.1). Catalysed by Alr-MurF fusion protein: PFY12_09465.
- Indole <=> L-Tryptophan. L-Serine + Indole <=> L-Tryptophan + H2O (R00674, EC 4.2.1.20). Catalysed by tryptophan synthase alpha chain: trpA; tryptophan synthase beta chain: trpB.
- Pyridoxal phosphate <=> Pyridoxamine phosphate. Pyridoxamine phosphate + H2O + Oxygen <=> Pyridoxal phosphate + Ammonia + Hydrogen peroxide (R00277, EC 1.4.3.5). Catalysed by pyridoxamine 5'-phosphate oxidase: pdxH.
- D-Gluconic acid <=> D-Glucono-1,5-lactone. D-Glucono-1,5-lactone + H2O <=> D-Gluconic acid (R01519, EC 3.1.1.17). Catalysed by gluconolactonase: PFY12_15400.
- Thymidine <=> dTMP. ATP + Thymidine <=> ADP + dTMP (R01567, EC 2.7.1.21). Catalysed by thymidine kinase: PFY12_09470.
- dTTP <=> dTMP. dTTP + H2O <=> dTMP + Diphosphate (R11323, EC 3.6.1.-). Catalysed by nucleoside triphosphate pyrophosphatase: PFY12_09390.
- Thymidine <=> dTMP. dTMP + H2O <=> Thymidine + Orthophosphate (R01569, EC 3.1.3.5). Catalysed by 5'-nucleotidase: PFY12_12950; 5'/3'-nucleotidase: surE.
- 7,8-Diaminononanoate <=> 8-Amino-7-(carboxyamino)nonanoate. 7,8-Diaminononanoate + CO2 <=> 8-Amino-7-(carboxyamino)nonanoate (R12933, EC 6.3.3.3). Catalysed by dethiobiotin synthetase: bioD.
- 3-Hydroxypimeloyl-CoA <=> 3-Oxopimeloyl-CoA. 3-Hydroxypimeloyl-CoA + NAD+ <=> 3-Oxopimeloyl-CoA + NADH + H+ (R05305, EC 1.1.1.35). Catalysed by 3-hydroxyacyl-CoA dehydrogenase: PFY12_01670.
- 3-Oxopimeloyl-CoA <=> Glutaryl-CoA. 3-Oxopimeloyl-CoA + CoA <=> Glutaryl-CoA + Acetyl-CoA (R05586, EC 2.3.1.16). Catalysed by acetyl-CoA acyltransferase: PFY12_01665.
- Biotin <=> Biotinyl-5'-AMP. ATP + Biotin <=> Diphosphate + Biotinyl-5'-AMP (R01074, EC 6.3.4.15). Catalysed by BirA family transcriptional regulator, biotin operon repressor / biotin---[acetyl-CoA-carboxylase] ligase: PFY12_10575.
- Biotinyl-5'-AMP <=> Holo-[carboxylase]. Biotinyl-5'-AMP + Apo-[carboxylase] <=> AMP + Holo-[carboxylase] (R05145, EC 6.3.4.15). Catalysed by BirA family transcriptional regulator, biotin operon repressor / biotin---[acetyl-CoA-carboxylase] ligase: PFY12_10575.
- HCO3- <=> CO2. HCO3- + H+ <=> CO2 + H2O (R10092, EC 4.2.1.1). Catalysed by carbonic anhydrase: PFY12_10830, PFY12_10845.
- Starch <=> alpha-D-Glucose. Starch + H2O <=> D-Glucose + Starch (R01790, EC 3.2.1.3). Catalysed by glucan 1,4-alpha-glucosidase: PFY12_00695.
- Starch <=> Dextrin. Starch <=> Dextrin + Maltose (R02112, EC 3.2.1.1). Catalysed by alpha-amylase: PFY12_04730, PFY12_06870.
- Maltodextrin <=> Maltose. Maltodextrin + H2O <=> Maltose (R11262, EC 3.2.1.1). Catalysed by alpha-amylase: PFY12_04730, PFY12_06870.
- Maltose <=> D-Glucose. Amylose + n D-Glucose <=> n Maltose (R05196, EC 2.4.1.25). Catalysed by 4-alpha-glucanotransferase: PFY12_11585.
- Tetrahydrobiopterin <=> 7,8-Dihydrobiopterin. Tetrahydrobiopterin + NADP+ <=> 7,8-Dihydrobiopterin + NADPH + H+ (R11765, EC 1.5.1.3). Catalysed by dihydrofolate reductase: PFY12_12295.
- Naringenin <=> Naringenin 7-O-beta-D-glucoside. Naringenin 7-O-beta-D-glucoside + H2O <=> Naringenin + beta-D-Glucose (R13081, EC 3.2.1.21). Catalysed by beta-glucosidase: bglX, PFY12_03865, PFY12_04075.
- (S)-4-Hydroxymandelonitrile <=> Dhurrin. Dhurrin + H2O <=> (S)-4-Hydroxymandelonitrile + beta-D-Glucose (R10035, EC 3.2.1.21). Catalysed by beta-glucosidase: bglX, PFY12_03865, PFY12_04075.
- N-Acylsphingosine <=> Glucosylceramide. Glucosylceramide + H2O <=> D-Glucose + N-Acylsphingosine (R01498, EC 3.2.1.45). Catalysed by glucosylceramidase: PFY12_01290, PFY12_01305.
- Propanoate <=> Propanoyl-CoA. ATP + Propanoate + CoA <=> AMP + Diphosphate + Propanoyl-CoA (R00925, EC 6.2.1.1, 6.2.1.17). Catalysed by acetyl-CoA synthetase: acs; propionyl-CoA synthetase: PFY12_00390.
- D-Tagatose 6-phosphate <=> D-Tagatose 1,6-bisphosphate. D-Tagatose 6-phosphate + ATP <=> D-Tagatose 1,6-bisphosphate + ADP (R03236, EC 2.7.1.11). Catalysed by 6-phosphofructokinase 1: pfkA.
- D-Tagatose 6-phosphate <=> D-Tagatose 1,6-bisphosphate. CTP + D-Tagatose 6-phosphate <=> CDP + D-Tagatose 1,6-bisphosphate (R03237, EC 2.7.1.11). Catalysed by 6-phosphofructokinase 1: pfkA.
- D-Tagatose 6-phosphate <=> D-Tagatose 1,6-bisphosphate. UTP + D-Tagatose 6-phosphate <=> UDP + D-Tagatose 1,6-bisphosphate (R03238, EC 2.7.1.11). Catalysed by 6-phosphofructokinase 1: pfkA.
- D-Tagatose 6-phosphate <=> D-Tagatose 1,6-bisphosphate. ITP + D-Tagatose 6-phosphate <=> IDP + D-Tagatose 1,6-bisphosphate (R03239, EC 2.7.1.11). Catalysed by 6-phosphofructokinase 1: pfkA.
- 3,4-Dihydroxymandelaldehyde <=> 3,4-Dihydroxyphenylethyleneglycol. 3,4-Dihydroxyphenylethyleneglycol + NAD+ <=> 3,4-Dihydroxymandelaldehyde + NADH + H+ (R04880, EC 1.1.1.1). Catalysed by alcohol dehydrogenase, propanol-preferring: PFY12_04820.
- L-Glutamate 5-semialdehyde <=> L-Glutamate. L-Glutamate 5-semialdehyde + NAD+ + H2O <=> L-Glutamate + NADH + H+ (R00245, EC 1.2.1.88). Catalysed by 1-pyrroline-5-carboxylate dehydrogenase: pruA.
- 3'-Phosphoadenylyl sulfate <=> Adenylyl sulfate. 3'-Phosphoadenylyl sulfate + H2O <=> Adenylyl sulfate + Orthophosphate (R00508, EC 3.1.3.7). Catalysed by bifunctional oligoribonuclease and PAP phosphatase NrnA: PFY12_07490.
- sn-Glycerol 3-phosphate <=> Glycerone phosphate. sn-Glycerol 3-phosphate + NAD+ <=> Glycerone phosphate + NADH + H+ (R00842, EC 1.1.1.94). Catalysed by glycerol-3-phosphate dehydrogenase (NAD(P)+): PFY12_12915.
- sn-Glycerol 3-phosphate <=> Glycerone phosphate. sn-Glycerol 3-phosphate + NADP+ <=> Glycerone phosphate + NADPH + H+ (R00844, EC 1.1.1.94). Catalysed by glycerol-3-phosphate dehydrogenase (NAD(P)+): PFY12_12915.
- 1-Aminocyclopropane-1-carboxylate <=> 2-Oxobutanoate. 1-Aminocyclopropane-1-carboxylate + H2O <=> 2-Oxobutanoate + Ammonia (R00997, EC 3.5.99.7). Catalysed by 1-aminocyclopropane-1-carboxylate deaminase: PFY12_04790.
- Globotriaosylceramide <=> Globoside. H2O + Globoside <=> N-Acetyl-D-galactosamine + Globotriaosylceramide (R05963, EC 3.2.1.52). Catalysed by hexosaminidase: PFY12_15460.
- GM3 <=> GM2. GM2 + H2O <=> GM3 + N-Acetyl-D-galactosamine (R06004, EC 3.2.1.52). Catalysed by hexosaminidase: PFY12_15460.
- Cardiolipin <=> Phosphatidylglycerol. 2 Phosphatidylglycerol <=> Cardiolipin + Glycerol (R07390, EC 2.7.8.-). Catalysed by cardiolipin synthase A/B: cls (PFY12_02995).
- D-Glucose 6-phosphate <=> D-Glucose. ATP + D-Glucose <=> ADP + D-Glucose 6-phosphate (R00299, EC 2.7.1.2). Catalysed by glucokinase: PFY12_14915; glucokinase: PFY12_09015.
- D-Glucose 6-phosphate <=> D-Fructose 6-phosphate (R00771, EC 5.3.1.9). Catalysed by glucose-6-phosphate isomerase: pgi.
- Lactosylceramide sulfate <=> Gangliotriaosylceramide-II3 sulfate. Gangliotriaosylceramide-II3 sulfate + H2O <=> Lactosylceramide sulfate + N-Acetyl-D-galactosamine (R12963, EC 3.2.1.52). Catalysed by hexosaminidase: PFY12_15460.
- Glutathione <=> Cys-Gly. Glutathione + H2O <=> Cys-Gly + L-Glutamate (R00494, EC 3.4.19.13). Catalysed by gamma-glutamyltranspeptidase / glutathione hydrolase: ggt (PFY12_15815).
- Cys-Gly <=> Glycine + L-Cysteine. Cys-Gly + H2O <=> L-Cysteine + Glycine (R00899, EC 3.4.11.2, 3.4.13.-). Catalysed by aminopeptidase N: PFY12_04715; dipeptidase D: PFY12_13355.
- Glutathione <=> (5-L-Glutamyl)-L-amino acid. Glutathione + L-Amino acid <=> Cys-Gly + (5-L-Glutamyl)-L-amino acid (R01262, EC 2.3.2.2). Catalysed by gamma-glutamyltranspeptidase / glutathione hydrolase: ggt.
- R-S-Glutathione <=> R-S-Cysteinylglycine. R-S-Glutathione + H2O <=> R-S-Cysteinylglycine + L-Glutamate (R03916, EC 2.3.2.2). Catalysed by gamma-glutamyltranspeptidase / glutathione hydrolase: ggt.
- R-S-Cysteinylglycine <=> S-Substituted L-cysteine. R-S-Cysteinylglycine + H2O <=> S-Substituted L-cysteine + Glycine (R04951, EC 3.4.11.2, 3.4.13.-). Catalysed by aminopeptidase N: PFY12_04715; dipeptidase D: PFY12_13355.
- Glutathione disulfide <=> Glutathione. Hydrogen peroxide + 2 Glutathione <=> Glutathione disulfide + 2 H2O (R00274, EC 1.11.1.9). Catalysed by glutathione peroxidase: PFY12_02445.
- L-Asparagine <=> L-Aspartate. L-Asparagine + H2O <=> L-Aspartate + Ammonia (R00485, EC 3.5.1.1). Catalysed by L-asparaginase: PFY12_13185.
- L-Asparagine <=> L-Aspartate. ATP + L-Aspartate + L-Glutamine + H2O <=> AMP + Diphosphate + L-Asparagine + L-Glutamate (R00578, EC 6.3.5.4). Catalysed by asparagine synthase (glutamine-hydrolysing): asnB (PFY12_08440), asnB (PFY12_10915), asnB (PFY12_13285).
- ITP <=> IMP. ITP + H2O <=> IMP + Diphosphate (R00720, EC 3.6.1.66). Catalysed by XTP/dITP diphosphohydrolase: rdgB.
- ITP <=> IDP. ATP + IDP <=> ADP + ITP (R00722, EC 2.7.4.6). Catalysed by nucleoside-diphosphate kinase: PFY12_00875.
- Ethanol <=> Acetaldehyde. Ethanol + NADP+ <=> Acetaldehyde + NADPH + H+ (R00746, EC 1.1.1.2). Catalysed by alcohol dehydrogenase (NADP+): PFY12_06885.
- Ethanol <=> Acetaldehyde. Ethanol + NAD+ <=> Acetaldehyde + NADH + H+ (R00754, EC 1.1.1.1). Catalysed by alcohol dehydrogenase, propanol-preferring: PFY12_04820.
- Dolichyl phosphate D-mannose <=> GDP-mannose + Dolichyl phosphate. GDP-mannose + Dolichyl phosphate <=> GDP + Dolichyl phosphate D-mannose (R01009, EC 2.4.1.83). Catalysed by dolichol-phosphate mannosyltransferase: PFY12_10555.
- 2-Oxosuccinamate <=> Oxaloacetate. 2-Oxosuccinamate + H2O <=> Oxaloacetate + Ammonia (R00348, EC 3.5.1.3). Catalysed by omega-amidase: PFY12_08800.
- Acyl-[acyl-carrier protein] <=> trans-2,3-Dehydroacyl-[acyl-carrier protein]. Acyl-[acyl-carrier protein] + NADP+ <=> trans-2,3-Dehydroacyl-[acyl-carrier protein] + NADPH + H+ (R01404, EC 1.3.1.10). Catalysed by enoyl-[acyl-carrier protein] reductase I: PFY12_01310.
- Cob(I)alamin <=> Cobamide coenzyme. ATP + Cob(I)alamin <=> Triphosphate + Cobamide coenzyme (R01492, EC 2.5.1.17). Catalysed by cob(I)alamin adenosyltransferase: PFY12_05110.
- Deoxycytidine <=> dCMP. dCMP + H2O <=> Deoxycytidine + Orthophosphate (R01664, EC 3.1.3.5). Catalysed by 5'-nucleotidase: PFY12_12950; 5'/3'-nucleotidase: surE.
- Deoxycytidine <=> dCMP. ATP + Deoxycytidine <=> ADP + dCMP (R01666, EC 2.7.1.74). Catalysed by deoxyadenosine/deoxycytidine kinase: PFY12_03600.
- Pyridoxal <=> Pyridoxamine. Pyridoxamine + H2O + Oxygen <=> Pyridoxal + Ammonia + Hydrogen peroxide (R01710, EC 1.4.3.5). Catalysed by pyridoxamine 5'-phosphate oxidase: pdxH.
- Pyridoxal <=> Pyridoxine. Pyridoxine + Oxygen <=> Pyridoxal + Hydrogen peroxide (R01711, EC 1.4.3.5). Catalysed by pyridoxamine 5'-phosphate oxidase: pdxH.
- (R)-S-Lactoylglutathione <=> (R)-Lactate. (R)-S-Lactoylglutathione + H2O <=> Glutathione + (R)-Lactate (R01736, EC 3.1.2.6). Catalysed by hydroxyacylglutathione hydrolase: PFY12_06250, PFY12_08790, PFY12_15475.
- O-Acetyl-L-homoserine <=> L-Homoserine. Acetyl-CoA + L-Homoserine <=> CoA + O-Acetyl-L-homoserine (R01776, EC 2.3.1.31). Catalysed by homoserine O-acetyltransferase/O-succinyltransferase: PFY12_11525.
- Nicotinamide-beta-riboside <=> Nicotinamide. Nicotinamide-beta-riboside + Orthophosphate <=> Nicotinamide + alpha-D-Ribose 1-phosphate (R02294, EC 2.4.2.1). Catalysed by purine-nucleoside phosphorylase: PFY12_06855; purine-nucleoside phosphorylase: deoD.
- Nicotinamide-beta-riboside <=> Nicotinamide D-ribonucleotide. Nicotinamide D-ribonucleotide + H2O <=> Nicotinamide-beta-riboside + Orthophosphate (R02323, EC 3.1.3.5). Catalysed by 5'-nucleotidase: PFY12_12950; 5'/3'-nucleotidase: surE.
- Nicotinamide D-ribonucleotide <=> NAD+. ATP + Nicotinamide D-ribonucleotide <=> Diphosphate + NAD+ (R00137, EC 2.7.7.18). Catalysed by nicotinate-nucleotide adenylyltransferase: nadD.
- Deoxycytidine <=> Deoxyuridine. Deoxycytidine + H2O <=> Deoxyuridine + Ammonia (R02485, EC 3.5.4.5). Catalysed by cytidine deaminase: cdd.
- Deoxyuridine <=> dUMP. ATP + Deoxyuridine <=> ADP + dUMP (R02099, EC 2.7.1.21). Catalysed by thymidine kinase: PFY12_09470.
- Deoxyuridine <=> dUMP. dUMP + H2O <=> Deoxyuridine + Orthophosphate (R02102, EC 3.1.3.5). Catalysed by 5'-nucleotidase: PFY12_12950; 5'/3'-nucleotidase: surE.
- Deoxyuridine <=> Uracil. Deoxyuridine + Orthophosphate <=> Uracil + 2-Deoxy-D-ribose 1-phosphate (R02484, EC 2.4.2.3, 2.4.2.1). Catalysed by uridine phosphorylase: PFY12_01335; purine-nucleoside phosphorylase: PFY12_06855; purine-nucleoside phosphorylase: deoD.
- (R)-S-Lactoylglutathione <=> Methylglyoxal. (R)-S-Lactoylglutathione <=> Glutathione + Methylglyoxal (R02530, EC 4.4.1.5). Catalysed by lactoylglutathione lyase: PFY12_12725.
- beta-D-Fructose 6-phosphate <=> alpha-D-Glucose 6-phosphate. alpha-D-Glucose 6-phosphate <=> beta-D-Fructose 6-phosphate (R02740, EC 5.3.1.9). Catalysed by glucose-6-phosphate isomerase: pgi.
- 2-Deoxy-D-ribose 5-phosphate <=> D-Glyceraldehyde 3-phosphate. 2-Deoxy-D-ribose 5-phosphate <=> D-Glyceraldehyde 3-phosphate + Acetaldehyde (R01066, EC 4.1.2.4). Catalysed by deoxyribose-phosphate aldolase: deoC (PFY12_06375).
- 3-Oxoacyl-[acyl-carrier protein] <=> (3R)-3-Hydroxyacyl-[acyl-carrier protein]. (3R)-3-Hydroxyacyl-[acyl-carrier protein] + NADP+ <=> 3-Oxoacyl-[acyl-carrier protein] + NADPH + H+ (R02767, EC 1.1.1.100). Catalysed by 3-oxoacyl-[acyl-carrier protein] reductase: fabG.
- (3R)-3-Hydroxyacyl-[acyl-carrier protein] <=> trans-2,3-Dehydroacyl-[acyl-carrier protein]. (3R)-3-Hydroxyacyl-[acyl-carrier protein] <=> trans-2,3-Dehydroacyl-[acyl-carrier protein] + H2O (R10208, EC 4.2.1.59). Catalysed by 3-hydroxyacyl-[acyl-carrier-protein] dehydratase: PFY12_08115; UDP-3-O-[3-hydroxymyristoyl] N-acetylglucosamine deacetylase / 3-hydroxyacyl-[acyl-carrier-protein] dehydratase: PFY12_05215.
- UDP-N-acetylmuramoyl-L-alanine <=> UDP-N-acetylmuramoyl-L-alanyl-D-glutamate. ATP + UDP-N-acetylmuramoyl-L-alanine + D-Glutamate <=> ADP + Orthophosphate + UDP-N-acetylmuramoyl-L-alanyl-D-glutamate (R02783, EC 6.3.2.9). Catalysed by UDP-N-acetylmuramoylalanine--D-glutamate ligase: murD (PFY12_09135).
- UDP-N-acetylmuramoyl-L-alanyl-gamma-D-glutamyl-L-lysine <=> UDPMurNAc(oyl-L-Ala-D-gamma-Glu-L-Lys-D-Ala-D-Ala). ATP + UDP-N-acetylmuramoyl-L-alanyl-gamma-D-glutamyl-L-lysine + D-Alanyl-D-alanine <=> ADP + Orthophosphate + UDPMurNAc(oyl-L-Ala-D-gamma-Glu-L-Lys-D-Ala-D-Ala) (R04573, EC 6.3.2.10). Catalysed by Alr-MurF fusion protein: PFY12_09465; UDP-N-acetylmuramoyl-tripeptide--D-alanyl-D-alanine ligase: murF.
- UDPMurNAc(oyl-L-Ala-D-gamma-Glu-L-Lys-D-Ala-D-Ala) <=> MurAc(oyl-L-Ala-D-gamma-Glu-L-Lys-D-Ala-D-Ala)-diphospho-undecaprenol. UDPMurNAc(oyl-L-Ala-D-gamma-Glu-L-Lys-D-Ala-D-Ala) + di-trans,poly-cis-Undecaprenyl phosphate <=> UMP + MurAc(oyl-L-Ala-D-gamma-Glu-L-Lys-D-Ala-D-Ala)-diphospho-undecaprenol (R05629, EC 2.7.8.13). Catalysed by phospho-N-acetylmuramoyl-pentapeptide-transferase: mraY.
- MurAc(oyl-L-Ala-D-gamma-Glu-L-Lys-D-Ala-D-Ala)-diphospho-undecaprenol <=> Undecaprenyl-diphospho-N-acetylmuramoyl-(N-acetylglucosamine)-L-alanyl-gamma-D-glutamyl-L-lysyl-D-alanyl-D-alanine. MurAc(oyl-L-Ala-D-gamma-Glu-L-Lys-D-Ala-D-Ala)-diphospho-undecaprenol + UDP-N-acetyl-alpha-D-glucosamine <=> Undecaprenyl-diphospho-N-acetylmuramoyl-(N-acetylglucosamine)-L-alanyl-gamma-D-glutamyl-L-lysyl-D-alanyl-D-alanine + UDP (R05662, EC 2.4.1.227). Catalysed by UDP-N-acetylglucosamine--N-acetylmuramyl-(pentapeptide) pyrophosphoryl-undecaprenol N-acetylglucosamine transferase: murG.
- XTP <=> Xanthosine 5'-phosphate. XTP + H2O <=> Xanthosine 5'-phosphate + Diphosphate (R02720, EC 3.6.1.66). Catalysed by XTP/dITP diphosphohydrolase: rdgB.
- Pantetheine <=> Pantetheine 4'-phosphate. ATP + Pantetheine <=> ADP + Pantetheine 4'-phosphate (R02971, EC 2.7.1.33). Catalysed by type III pantothenate kinase: PFY12_10300.
- UDP-N-acetylmuramoyl-L-alanine <=> UDP-N-acetylmuramate. ATP + UDP-N-acetylmuramate + L-Alanine <=> ADP + Orthophosphate + UDP-N-acetylmuramoyl-L-alanine (R03193, EC 6.3.2.8). Catalysed by UDP-N-acetylmuramate--alanine ligase: murC (PFY12_09155).
- 3'-AMP <=> Adenosine. 3'-AMP + H2O <=> Adenosine + Orthophosphate (R01562, EC 3.1.3.6). Catalysed by 5'/3'-nucleotidase: surE.
- 3'-UMP <=> Uridine. 3'-UMP + H2O <=> Uridine + Orthophosphate (R01877, EC 3.1.3.6). Catalysed by 5'/3'-nucleotidase: surE.
- Carbamate <=> Carbamoyl phosphate. ATP + Carbamate <=> ADP + Carbamoyl phosphate (R01395, EC 6.3.5.5). Catalysed by carbamoyl-phosphate synthase large subunit: carB; carbamoyl-phosphate synthase small subunit: PFY12_00480.
- D-Allose 6-phosphate <=> D-Allulose 6-phosphate (R09030, EC 5.3.1.6). Catalysed by ribose 5-phosphate isomerase B: rpiB.
- L-Selenocysteine <=> L-Alanine + Hydrogen selenide. L-Selenocysteine + Reduced acceptor <=> Hydrogen selenide + L-Alanine + Acceptor (R03599, EC 4.4.1.16). Catalysed by cysteine desulfurase / selenocysteine lyase: PFY12_10200.
- Glutaminyl-tRNA <=> L-Glutamine. ATP + L-Glutamine + tRNA(Gln) <=> AMP + Diphosphate + Glutaminyl-tRNA (R03652, EC 6.1.1.18). Catalysed by glutaminyl-tRNA synthetase: PFY12_04625.
- L-Glutamyl-tRNA(Gln) <=> L-Glutamate. ATP + L-Glutamate + tRNA(Gln) <=> AMP + Diphosphate + L-Glutamyl-tRNA(Gln) (R03651, EC 6.1.1.24). Catalysed by nondiscriminating glutamyl-tRNA synthetase: gltX.
- 3'-CMP <=> Cytidine. 3'-CMP + H2O <=> Cytidine + Orthophosphate (R02370, EC 3.1.3.6). Catalysed by 5'/3'-nucleotidase: surE.
- Globoside <=> alpha-D-Galactosyl-(1->4)-beta-D-galactosyl-(1->4)-beta-D-glucosyl-(1<->1)-ceramide. alpha-D-Galactosyl-(1->4)-beta-D-galactosyl-(1->4)-beta-D-glucosyl-(1<->1)-ceramide + N-Acetyl-D-galactosamine <=> Globoside + H2O (R04184, EC 3.2.1.52). Catalysed by hexosaminidase: PFY12_15460.
- O-1-Alk-1-enyl-2-acyl-sn-glycero-3-phosphoethanolamine <=> 1-Alkenyl-2-acylglycerol. O-1-Alk-1-enyl-2-acyl-sn-glycero-3-phosphoethanolamine + H2O <=> 1-Alkenyl-2-acylglycerol + Ethanolamine phosphate (R07381, EC 3.1.4.3). Catalysed by phospholipase C: PFY12_14985.
- N-Acetyl-D-galactosaminyl-(N-acetylneuraminyl)-D-galactosyl-D-glucosylceramide <=> GM3. N-Acetyl-D-galactosaminyl-(N-acetylneuraminyl)-D-galactosyl-D-glucosylceramide + H2O <=> GM3 + N-Acetyl-D-galactosamine (R04586, EC 3.2.1.52). Catalysed by hexosaminidase: PFY12_15460.
- Se-Methyl-L-selenocysteine <=> Methaneselenol. Se-Methyl-L-selenocysteine + H2O <=> Pyruvate + Ammonia + Methaneselenol (R09366, EC 4.4.1.1). Catalysed by cystathionine gamma-lyase: PFY12_04895.
- Selenohomocysteine <=> L-Selenomethionine. Selenohomocysteine + 5-Methyltetrahydropteroyltri-L-glutamate <=> L-Selenomethionine + Tetrahydropteroyltri-L-glutamate (R09365, EC 2.1.1.13). Catalysed by 5-methyltetrahydrofolate--homocysteine methyltransferase: PFY12_11540, metH.
- L-Selenomethionine <=> Methaneselenol. L-Selenomethionine + H2O <=> Methaneselenol + Ammonia + 2-Oxobutanoate (R04770, EC 4.4.1.1, 4.4.1.11). Catalysed by cystathionine gamma-lyase: PFY12_04895; methionine-gamma-lyase: PFY12_15220.
- L-Selenomethionine <=> Selenomethionyl-tRNA(Met). ATP + L-Selenomethionine + tRNA(Met) <=> AMP + Diphosphate + Selenomethionyl-tRNA(Met) (R04773, EC 6.1.1.10). Catalysed by methionyl-tRNA synthetase: metG (PFY12_00070).
- GA2 <=> Lactosylceramide. GA2 + H2O <=> Lactosylceramide + N-Acetyl-D-galactosamine (R03492, EC 3.2.1.52). Catalysed by hexosaminidase: PFY12_15460.
- Guanosine 3'-phosphate <=> Guanosine. Guanosine 3'-phosphate + H2O <=> Guanosine + Orthophosphate (R02148, EC 3.1.3.6). Catalysed by 5'/3'-nucleotidase: surE.
- trans-3-Chloroallyl aldehyde <=> trans-3-Chloro-2-propene-1-ol. trans-3-Chloro-2-propene-1-ol + NAD+ <=> trans-3-Chloroallyl aldehyde + NADH + H+ (R05233, EC 1.1.1.1). Catalysed by alcohol dehydrogenase, propanol-preferring: PFY12_04820.
- cis-3-Chloroallyl aldehyde <=> cis-3-Chloro-2-propene-1-ol. cis-3-Chloro-2-propene-1-ol + NAD+ <=> cis-3-Chloroallyl aldehyde + NADH + H+ (R05234, EC 1.1.1.1). Catalysed by alcohol dehydrogenase, propanol-preferring: PFY12_04820.
- L-Allothreonine <=> Glycine. L-Allothreonine <=> Glycine + Acetaldehyde (R06171, EC 4.1.2.48). Catalysed by threonine aldolase: PFY12_02280.
- (6Z,9Z,12Z)-Octadecatrienoic acid <=> Linoleate. Linoleate + 2 Reduced ferredoxin + Oxygen + 2 H+ <=> (6Z,9Z,12Z)-Octadecatrienoic acid + 2 Oxidized ferredoxin + 2 H2O (R07063, EC 1.14.19.46). Catalysed by sn-1 linoleoyl-lipid 6-desaturase: PFY12_11545.
- Linamarin <=> Acetone cyanohydrin. Linamarin + H2O <=> Acetone cyanohydrin + beta-D-Glucose (R10040, EC 3.2.1.21). Catalysed by beta-glucosidase: bglX, PFY12_03865, PFY12_04075.
- (S)-2-Aminobutanoate <=> 2-Oxobutanoate. (S)-2-Aminobutanoate + 2-Oxoglutarate <=> 2-Oxobutanoate + L-Glutamate (R10991, EC 2.6.1.42). Catalysed by branched-chain amino acid aminotransferase: PFY12_00910.
- H. pylori KDO2-lipid IVA <=> Stearoyl-KDO2-lipid IVA. Octadecanoyl-[acyl-carrier protein] + H. pylori KDO2-lipid IVA <=> Stearoyl-KDO2-lipid IVA + Acyl-carrier protein (R12193, EC 2.3.1.-). Catalysed by Kdo2-lipid IVA lauroyltransferase/acyltransferase: PFY12_01035.
- Daidzin <=> Daidzein. Daidzin + H2O <=> Daidzein + beta-D-Glucose (R13051, EC 3.2.1.21). Catalysed by beta-glucosidase: bglX, PFY12_03865, PFY12_04075.
- Acyl-[acyl-carrier protein] + Malonyl-[acyl-carrier protein] <=> 3-Oxoacyl-[acyl-carrier protein] + CO2 + Acyl-carrier protein (R02768, EC 2.3.1.179, 2.3.1.41). Catalysed by 3-oxoacyl-[acyl-carrier-protein] synthase I: PFY12_08150; 3-oxoacyl-[acyl-carrier-protein] synthase II: fabF, PFY12_08085.

Other genes on the map
- PFY12_06595: c-type cytochrome [K00406]
- PFY12_08405: c-type cytochrome [K00406]
- atpB (PFY12_01115): F0F1 ATP synthase subunit A [K02108]
- PFY12_01125: F0F1 ATP synthase subunit B [K02109]
- atpE (PFY12_01120): ATP synthase F0 subunit C [K02110]
- atpA (PFY12_01135): F0F1 ATP synthase subunit alpha [K02111; EC 7.1.2.2, 7.2.2.1]
- atpD (PFY12_02410): F0F1 ATP synthase subunit beta [K02112; EC 7.1.2.2, 7.2.2.1]
- atpH (PFY12_01130): ATP synthase F1 subunit delta [K02113]
- PFY12_02405: F0F1 ATP synthase subunit epsilon [K02114]
- atpG (PFY12_01140): ATP synthase F1 subunit gamma [K02115]
- PFY12_09120: penicillin-binding transpeptidase domain-containing protein [K03587; EC 3.4.16.4]
- mtgA (PFY12_03720): monofunctional biosynthetic peptidoglycan transglycosylase [K03814; EC 2.4.99.28]
- PFY12_06395: NAD(P)/FAD-dependent oxidoreductase [K03885; EC 1.6.5.9]
- PFY12_10080: transglycosylase domain-containing protein [K05366; EC 2.4.99.28, 3.4.16.4]
- PFY12_10250: penicillin-binding transpeptidase domain-containing protein [K05515; EC 3.4.16.4]
- PFY12_04215: quinol oxidase [K05908; EC 1.8.5.2]
- dacB (PFY12_02870): D-alanyl-D-alanine carboxypeptidase/D-alanyl-D-alanine-endopeptidase [K07259; EC 3.4.16.4, 3.4.21.-]
- dacB (PFY12_15525): D-alanyl-D-alanine carboxypeptidase/D-alanyl-D-alanine-endopeptidase [K07259; EC 3.4.16.4, 3.4.21.-]
- PFY12_15735: c-type cytochrome [K08738]
- ccoN (PFY12_06590): cytochrome-c oxidase, cbb3-type subunit I [K15862; EC 7.1.1.9]
- ccoN (PFY12_08395): cytochrome-c oxidase, cbb3-type subunit I [K15862; EC 7.1.1.9]

Modules complete in this genome
- Tryptophan biosynthesis, chorismate => tryptophan (M00023)
- C10-C20 isoprenoid biosynthesis, bacteria (M00364)
- Histidine biosynthesis, PRPP => histidine (M00026)
- Methionine degradation (M00035)
- De novo purine biosynthesis, PRPP + glutamine => IMP (M00048)
- Adenine ribonucleotide biosynthesis, IMP => ADP,ATP (M00049)
- Guanine ribonucleotide biosynthesis, IMP => GDP,GTP (M00050)
- Pyrimidine ribonucleotide biosynthesis, UMP => UDP/UTP,CDP/CTP (M00052)
- Cytochrome c oxidase, cbb3-type (M00156)
- Deoxyribonucleotide biosynthesis, ADP/GDP/CDP/UDP => dATP/dGTP/dCTP/dUTP (M00053)
- beta-Oxidation, acyl-CoA synthesis (M00086)
- CMP-KDO biosynthesis, ribulose-5P => CMP-KDO (M00063)
- Cysteine biosynthesis, homocysteine + serine => cysteine (M00338)
- Histidine degradation, histidine => N-formiminoglutamate => glutamate (M00045)
- Citrate cycle, first carbon oxidation, oxaloacetate => 2-oxoglutarate (M00010)
- Citrate cycle, second carbon oxidation, 2-oxoglutarate => oxaloacetate (M00011)
- Glyoxylate cycle (M00012)
- Glycolysis, core module involving three-carbon compounds (M00002)
- Gluconeogenesis, oxaloacetate => fructose-6P (M00003)
- PRPP biosynthesis, ribose-5P => PRPP (M00005)
- Glycolysis (Embden-Meyerhof pathway), glucose => pyruvate (M00001)
- NAD biosynthesis, aspartate => quinolinate => NAD (M00115)
- Pentose phosphate pathway, non-oxidative phase, fructose-6P => ribose-5P (M00007)
- Citrate cycle (TCA cycle, Krebs cycle) (M00009)
- Coenzyme A biosynthesis, pantothenate => CoA (M00120)
- Heme biosynthesis, plants and bacteria, glutamate => heme (M00121)
- Biotin biosynthesis, pimeloyl-ACP/CoA => biotin (M00123)
- Glycine cleavage system (M00621)
- F-type ATPase, prokaryotes and chloroplasts (M00157)
- Fatty acid biosynthesis, initiation (M00082)
- Fatty acid biosynthesis, elongation (M00083)
- CAM (Crassulacean acid metabolism), dark (M00168)
- Pyruvate oxidation, pyruvate => acetyl-CoA (M00307)
- Phosphatidylethanolamine (PE) biosynthesis, PA => PS => PE (M00093)
- dTDP-L-Rha biosynthesis, Glc-1P => dTDP-L-Rha (M00793)
- Glycogen biosynthesis, glucose-1P => glycogen/starch (M00854)
- Lipoic acid biosynthesis, plants and bacteria, octanoyl-ACP => dihydrolipoyl-E2/H (M00881)
- UDP-L-FucNAc biosynthesis, UDP-GlcNAc => UDP-L-FucNAc (M00923)
- Proline degradation, proline => glutamate (M00970)
- UDP-GlcA/GalA biosynthesis, UDP-Glc => UDP-GlcA => UDP-GalA (M00999)
- GDP-Man biosynthesis, Fru-6P => GDP-Man (M01000)
